Organism: Saccharomyces cerevisiae S288C
Source: YMDB

Proteins
Probable 1-acyl-sn-glycerol-3-phosphate acyltransferase (SLC1, YDL052C, P33333); Glycerol-3-phosphate O-acyltransferase 1 (GPT1, YBL011W, P32784); Glycerol-3-phosphate O-acyltransferase 2 (GPT2, YKR067W, P36148); Lysophospholipid acyltransferase (ALE1, YOR175C, Q08548); CDP-diacylglycerol--glycerol-3-phosphate 3-phosphatidyltransferase (PGS1, YCL004W, P25578); Phosphatidate cytidylyltransferase (CDS1, YBR029C, P38221); Cardiolipin synthase (CRD1, YDL142C, Q07560); Lipase 5 (TGL5, YOR081C, Q12043); Lipase 4 (TGL4, YKR089C, P36165); Phosphatidylglycerophosphatase GEP4, mitochondrial (GEP4, YHR100C, P38812); Taz1p (N1NWI7); Cld1p (N1P9W4); Mitochondrial distribution and morphology protein 35 (MDM35, YKL053C-A, O60200); Mitochondrial distribution and morphology protein 10 (MDM10, YAL010C, P18409); Maintenance of mitochondrial morphology protein 1 (MMM1, YLL006W, P41800); Mitochondrial distribution and morphology protein 34 (MDM34, YGL219C, P53083); Phosphatidate cytidylyltransferase, mitochondrial (TAM41, YGR046W, P53230); Protein UPS1, mitochondrial (UPS1, YLR193C, Q05776); Lysophosphatidic acid:oleoyl-CoA acyltransferase 1 (LOA1, YPR139C, Q06508); Mitochondrial distribution and morphology protein 12 (MDM12, YOL009C, Q92328)

Metabolites
Coenzyme A; Glycerol 3-phosphate; Pyrophosphate; LPA(16:0/0:0); Cytidine triphosphate; Palmityl-CoA; Dihydroxyacetone phosphate; Cytidine monophosphate; NADPH; NADP; hexadec-2-enoyl-CoA; palmitoyl-CoA; hydron; water; phosphate; PA(12:0/16:0); PA(16:0/16:1(9Z)); CL(12:0/16:0/18:1(11Z)/18:1(9Z)); 1-MLCL(0:0/16:0/16:0/16:0); 2-MLCL(16:0/16:0/16:0/0:0); CDP-DG(12:0/16:0); CDP-DG(18:1(11Z)/18:1(9Z)); PGP(16:0/16:0); PG(16:0/16:0); Glycerone phosphate

Reactions of these enzymes among the pathway's metabolites
1. PA(12:0/16:0) + Hydrogen Ion + Cytidine triphosphate => Pyrophosphate + CDP-DG(12:0/16:0); enzyme: Phosphatidate cytidylyltransferase (CDS1), Phosphatidate cytidylyltransferase, mitochondrial (TAM41)
2. CDP-DG(12:0/16:0) + Glycerol 3-phosphate => PGP(16:0/16:0) + Hydrogen Ion + Cytidine monophosphate; enzyme: CDP-diacylglycerol--glycerol-3-phosphate 3-phosphatidyltransferase (PGS1)
3. PGP(16:0/16:0) + water => phosphate + PG(16:0/16:0); enzyme: Phosphatidylglycerophosphatase GEP4, mitochondrial (GEP4)
4. PG(16:0/16:0) + CDP-DG(18:1(11Z)/18:1(9Z)) => Cytidine monophosphate + Hydrogen Ion + CL(12:0/16:0/18:1(11Z)/18:1(9Z)); enzyme: Cardiolipin synthase (CRD1)
5. CL(12:0/16:0/18:1(11Z)/18:1(9Z)) => 1-MLCL(0:0/16:0/16:0/16:0); enzyme: Cld1p (N1P9W4)
6. 2-MLCL(16:0/16:0/16:0/0:0) => CL(12:0/16:0/18:1(11Z)/18:1(9Z)); enzyme: Taz1p (N1NWI7)

Pathway: Cardiolipin Biosynthesis CL(12:0/16:0/18:1(11Z)/18:1(9Z)) (PW007229)